One subsystem of Gut microbiome atlas model msp_0720, a genome-scale metabolic model of [Clostridium] sp. CAG:1024 (metagenomic species pangenome msp_0720): 11 reactions.
The model file names no subsystems; reactions are grouped by the subsystem or pathway that their identifiers have in BiGG, VMH, KEGG or MetaCyc, so a group may be only a fragment of its pathway.

1. Glycerol:NAD+ oxidoreductase, EC 1.1.1.1, 1.1.1.2, 1.1.1.21, 1.1.1.72
   NADH + H+ + D-Glyceraldehyde -> NAD + Glycerol  (cytosol)

2. ATP:glycerol 3-phosphotransferase, EC 2.7.1.30
   ATP + Glycerol -> ADP + Glycerol-3-phosphate  (cytosol)

3. acyl-CoA:sn-glycerol-3-phosphate 1-O-acyltransferase, EC 2.3.1.15
   Glycerol-3-phosphate + Acyl-CoA -> CoA + 1-Acyl-sn-glycerol 3-phosphate  (cytosol)

4. 1-acylglycerol-3-phosphate O-acyltransferase, EC 2.3.1.51
   1-Acyl-sn-glycerol 3-phosphate + Acyl-CoA -> CoA + 1,2-diacyl-sn-glycerol 3-phosphate  (cytosol)

5. Glycerol:NADP+ oxidoreductase, EC 1.1.1.1, 1.1.1.2, 1.1.1.21, 1.1.1.72
   NADPH + H+ + D-Glyceraldehyde -> NADP + Glycerol  (cytosol)

6. propane-1,3-diol:NAD+ 1-oxidoreductase, EC 1.1.1.202
   NADH + H+ + 3-Hydroxypropanal -> NAD + 1,3-Propanediol  (cytosol)

7. ATP:1,2-diacylglycerol 3-phosphotransferase, EC 2.7.1.107
   ATP + 1,2-Diacyl-sn-glycerol -> ADP + 1,2-diacyl-sn-glycerol 3-phosphate  (cytosol)

8. 1,2-Diacyl-sn-glycerol acylhydrolase, EC 3.1.1.3, 3.1.1.79
   H2O + 1,2-Diacyl-sn-glycerol -> Carboxylic acid + H+ + Glyceride  (cytosol)

9. Glycerol-ester acylhydrolase, EC 3.1.1.23, 3.1.1.79
   H2O + Glyceride -> Carboxylic acid + H+ + Glycerol  (cytosol)

10. UDPglucose:1,2-diacylglycerol 3-D-glucosyltransferase, EC 2.4.1.157
   UDP-glucose + 1,2-Diacyl-sn-glycerol <-> UDP + Glcbeta1->3acyl2Gro  (cytosol)

11. Diglucosyl diacylglycerol synthase, EC 2.4.1.-
   UDP-glucose + Glcbeta1->3acyl2Gro <-> UDP + Diglucosyl-diacylglycerol  (cytosol)

Subsystem: Glycerolipid metabolism